# Degradation of aromatic compounds - Pseudonocardia sp. HH130630-07
KEGG pathway phh01220
Organism: Pseudonocardia sp. HH130630-07 (Prokaryotes > Bacteria > Actinomycetota > Pseudonocardia)
Derived from the reference map by orthology, which does not show that the pathway is active here.
Only part of this genome's gene assignments is listed here.
Class: Pathway map

Microorganisms are known to be capable of degrading diverse chemical substances including man-made chemicals in the environment that are mostly aromatic compounds. This diagram illustrates combination patterns of reaction modules for biodegradation of aromatic compounds, consisting of three main types of ring dihydroxylation modules, followed by meta- or ortho-cleavage modules, together with an optional preprocessing module for converting methyl group to carboxyl group on the aromatic ring.

## Catechol ortho-cleavage, catechol => 3-oxoadipate (module M00568, partly present)
1. Catechol => cis,cis-Muconate. Catechol + Oxygen <=> cis,cis-Muconate (R00817, EC 1.13.11.1). Catalysed by catechol 1,2-dioxygenase: AFB00_29315, AFB00_30415.
2. cis,cis-Muconate => (S)-5-Oxo-2,5-dihydrofuran-2-acetate. Reaction R06989.
3. (S)-5-Oxo-2,5-dihydrofuran-2-acetate <=> 2-Oxo-2,3-dihydrofuran-5-acetate (R06990, EC 5.3.3.4). Catalysed by muconolactone D-isomerase: AFB00_30420.
4. 2-Oxo-2,3-dihydrofuran-5-acetate => 3-Oxoadipate. 2-Oxo-2,3-dihydrofuran-5-acetate + H2O <=> 3-Oxoadipate (R02991, EC 3.1.1.24). Catalysed by 3-oxoadipate enol-lactonase: AFB00_12485; 3-oxoadipate enol-lactonase / 4-carboxymuconolactone decarboxylase: AFB00_24455.

## Further reactions
* 2-Hydroxymuconate <=> gamma-Oxalocrotonate (R03966, EC 5.3.2.6). Catalysed by 4-oxalocrotonate tautomerase: AFB00_02490.
* 2-Hydroxy-2,4-pentadienoate => 4-Hydroxy-2-oxopentanoate. 2-Hydroxy-2,4-pentadienoate + H2O <=> 4-Hydroxy-2-oxopentanoate (R02601, EC 4.2.1.80). Catalysed by 2-keto-4-pentenoate hydratase: AFB00_08320.
* 2-Hydroxy-5-methyl-cis,cis-muconate <=> 2-Oxo-5-methyl-cis-muconate (R05389, EC 5.3.2.6). Catalysed by 4-oxalocrotonate tautomerase: AFB00_02490.
* trans-Cinnamate => cis-3-(3-Carboxyethenyl)-3,5-cyclohexadiene-1,2-diol. trans-Cinnamate + Oxygen + NADH + H+ <=> cis-3-(3-Carboxyethenyl)-3,5-cyclohexadiene-1,2-diol + NAD+ (R06783, EC 1.14.12.19). Catalysed by 3-phenylpropionate/trans-cinnamate dioxygenase ferredoxin reductase component: AFB00_18105, AFB00_24055.
* trans-3-Hydroxycinnamate => trans-2,3-Dihydroxycinnamate. trans-3-Hydroxycinnamate + Oxygen + NADH + H+ <=> trans-2,3-Dihydroxycinnamate + H2O + NAD+ (R06787, EC 1.14.13.127). Catalysed by 3-(3-hydroxy-phenyl)propionate hydroxylase: AFB00_05385.
* p-Tolualdehyde => Toluate. p-Tolualdehyde + NADP+ + H2O <=> Toluate + NADPH + H+ (R05289, EC 1.2.1.28). Catalysed by benzaldehyde dehydrogenase (NAD): AFB00_24515.
* 2-Methylbenzaldehyde => o-Toluate. 2-Methylbenzaldehyde + NADP+ + H2O <=> o-Toluate + NADPH + H+ (R05663, EC 1.2.1.28). Catalysed by benzaldehyde dehydrogenase (NAD): AFB00_24515.
* 3-Methylbenzaldehyde => m-Methylbenzoate. 3-Methylbenzaldehyde + NADP+ + H2O <=> m-Methylbenzoate + NADPH + H+ (R05664, EC 1.2.1.28). Catalysed by benzaldehyde dehydrogenase (NAD): AFB00_24515.
* Benzaldehyde => Benzoate. Benzaldehyde + NAD+ + H2O <=> Benzoate + NADH + H+ (R01419, EC 1.2.1.28). Catalysed by benzaldehyde dehydrogenase (NAD): AFB00_24515.
* 2-Hydroxycyclohexane-1-carbonyl-CoA => 2-Oxocyclohexane-1-carbonyl-CoA. 2-Hydroxycyclohexane-1-carbonyl-CoA + NAD+ <=> 2-Oxocyclohexane-1-carbonyl-CoA + NADH + H+ (R05582, EC 1.1.1.-). Catalysed by 2-hydroxycyclohexanecarboxyl-CoA dehydrogenase: AFB00_08680.
* 4-Methylcatechol => 3-Methyl-cis,cis-hexadienedioate. 4-Methylcatechol + Oxygen <=> 3-Methyl-cis,cis-hexadienedioate (R05299, EC 1.13.11.1). Catalysed by catechol 1,2-dioxygenase: AFB00_29315, AFB00_30415.
* 3,4-Dihydroxybenzoate => 3-Carboxy-cis,cis-muconate. 3,4-Dihydroxybenzoate + Oxygen <=> 3-Carboxy-cis,cis-muconate (R01631, EC 1.13.11.3). Catalysed by protocatechuate 3,4-dioxygenase, alpha subunit: AFB00_18405; protocatechuate 3,4-dioxygenase, beta subunit: AFB00_18400.
* 3-Carboxy-cis,cis-muconate => 2-Carboxy-2,5-dihydro-5-oxofuran-2-acetate. 2-Carboxy-2,5-dihydro-5-oxofuran-2-acetate <=> 3-Carboxy-cis,cis-muconate (R03307, EC 5.5.1.2). Catalysed by 3-carboxy-cis,cis-muconate cycloisomerase: AFB00_22585.
* 2-Carboxy-2,5-dihydro-5-oxofuran-2-acetate => 2-Oxo-2,3-dihydrofuran-5-acetate. 2-Carboxy-2,5-dihydro-5-oxofuran-2-acetate <=> 2-Oxo-2,3-dihydrofuran-5-acetate + CO2 (R03470, EC 4.1.1.44). Catalysed by 4-carboxymuconolactone decarboxylase: AFB00_18245; 3-oxoadipate enol-lactonase / 4-carboxymuconolactone decarboxylase: AFB00_24455.
* 4-Hydroxybenzoate => 3,4-Dihydroxybenzoate. 4-Hydroxybenzoate + Oxygen + NADPH + H+ <=> 3,4-Dihydroxybenzoate + NADP+ + H2O (R01298, EC 1.14.13.2). Catalysed by p-hydroxybenzoate 3-monooxygenase: AFB00_24545.
* 3-Hydroxybenzaldehyde => 3-Hydroxybenzoate. 3-Hydroxybenzaldehyde + NAD+ + H2O <=> 3-Hydroxybenzoate + NADH + H+ (R07667, EC 1.2.1.28). Catalysed by benzaldehyde dehydrogenase (NAD): AFB00_24515.
* epsilon-Caprolactone => 6-Hydroxyhexanoic acid. epsilon-Caprolactone + H2O <=> 6-Hydroxyhexanoic acid (R03751, EC 3.1.1.17, 3.1.1.83). Catalysed by gluconolactonase: AFB00_08735, AFB00_24645; epsilon-lactone hydrolase: AFB00_15095.
* Adipate semialdehyde => Adipate. Adipate semialdehyde + NADP+ + H2O <=> Adipate + NADPH + H+ (R05099, EC 1.2.1.4). Catalysed by NADP-dependent aldehyde dehydrogenase: AFB00_20980.
* 4-Hydroxyphenylacetate => 3,4-Dihydroxyphenylacetate. 4-Hydroxyphenylacetate + Oxygen + NADH + H+ <=> 3,4-Dihydroxyphenylacetate + NAD+ + H2O (R02698, EC 1.14.14.9). Catalysed by 4-hydroxyphenylacetate 3-monooxygenase: AFB00_29310.
* 2,4-Dichlorophenol => 3,5-Dichlorocatechol. 2,4-Dichlorophenol + Oxygen + NADPH + H+ <=> 3,5-Dichlorocatechol + NADP+ + H2O (R03997, EC 1.14.13.20). Catalysed by 2,4-dichlorophenol 6-monooxygenase: AFB00_24145.
* 2-Chloromaleylacetate => 2-Maleylacetate. 2-Chloromaleylacetate + NADH <=> 2-Maleylacetate + NAD+ + Cl- (R05355, EC 1.3.1.32). Catalysed by maleylacetate reductase: AFB00_24150.
* 4-Chlorophenol => 4-Chlorocatechol. 4-Chlorophenol + Oxygen + NADPH + H+ <=> 4-Chlorocatechol + NADP+ + H2O (R05441, EC 1.14.13.20). Catalysed by 2,4-dichlorophenol 6-monooxygenase: AFB00_24145.
* (4R,7R)-4-Isopropenyl-7-methyl-2-oxo-oxepanone => (3R)-6-Hydroxy-3-isopropenyl-heptanoate. (4R,7R)-4-Isopropenyl-7-methyl-2-oxo-oxepanone + H2O <=> (3R)-6-Hydroxy-3-isopropenyl-heptanoate (R06390, EC 3.1.1.83). Catalysed by epsilon-lactone hydrolase: AFB00_15095.
* 3-(3-Hydroxyphenyl)propanoic acid => 3-(2,3-Dihydroxyphenyl)propanoate. 3-(3-Hydroxyphenyl)propanoic acid + Oxygen + NADH + H+ <=> 3-(2,3-Dihydroxyphenyl)propanoate + H2O + NAD+ (R06786, EC 1.14.13.127). Catalysed by 3-(3-hydroxy-phenyl)propionate hydroxylase: AFB00_05385.
* Phenylpropanoate => cis-3-(Carboxy-ethyl)-3,5-cyclo-hexadiene-1,2-diol. Phenylpropanoate + Oxygen + NADH + H+ <=> cis-3-(Carboxy-ethyl)-3,5-cyclo-hexadiene-1,2-diol + NAD+ (R06782, EC 1.14.12.19). Catalysed by 3-phenylpropionate/trans-cinnamate dioxygenase ferredoxin reductase component: AFB00_18105, AFB00_24055.
* 2-Bromomaleylacetate => 2-Maleylacetate. 2-Bromomaleylacetate + NADH + H+ <=> 2-Maleylacetate + NAD+ + Bromide (R07781, EC 1.3.1.32). Catalysed by maleylacetate reductase: AFB00_24150.
